Campylobacter_jejuni_subsp._jejuni_84-25_SEED_model (yw595/SEED): NAD and NADP cofactor biosynthesis global
Organism: Campylobacter jejuni subsp. jejuni
5 reactions and 5 genes.

1. Nicotinate D-ribonucleotide:pyrophosphate phosphoribosyltransferase (rxn01265), EC 2.4.2.11
   PPi + Nicotinate ribonucleotide <=> H+ + PRPP + Niacin  (cytosol)
   Genes: peg.379

2. ATP:NAD+ 2'-phosphotransferase (rxn00077), EC 2.7.1.23
   ATP + NAD <=> NADP + ADP  (cytosol)
   Genes: peg.1542

3. ATP:nicotinamide-nucleotide adenylyltransferase (rxn02155), EC 2.7.7.18
   ATP + Nicotinate ribonucleotide <=> PPi + Deamido-NAD  (cytosol)
   Genes: peg.940

4. Deamino-NAD+:ammonia ligase (AMP-forming) (rxn00138), EC 6.3.1.5, 6.3.5.1
   ATP + NH3 + Deamido-NAD => NAD + PPi + AMP  (cytosol)
   Genes: peg.539

5. Nicotinamide amidohydrolase (rxn00938), EC 3.5.1.19, 3.5.1.4
   H2O + Nicotinamide => NH3 + Niacin  (cytosol)
   Genes: peg.436

Genes: peg.379, peg.539, peg.1542, peg.940, peg.436